One subsystem of Model Exported from COBRA Toolbox (emilpaulitz/PCM), a genome-scale metabolic model of an organism or community that the file does not name: 4 reactions and 6 genes.

reaction | equation | compartment | EC | gene rule | PMID
UDPG epimerase | UDP-Glucose <=> UDP-alpha-D-galactose | chloroplast | 5.1.3.2 | - | -
UDP-glucose:alpha-D-galactose-1-phosphate uridylyltransferase | UDP-Glucose + alpha-D-Galactose 1-phosphate <=> UDP-alpha-D-galactose + 2 H+, proton + Glucose 1-phosphate | chloroplast | 2.7.7.12 | - | -
UTP:alpha-D-galactose-1-phosphate uridylyltransferase | Uridine triphosphate + alpha-D-Galactose 1-phosphate <=> Diphosphate, Pyrophosphate + UDP-alpha-D-galactose + H+, proton | chloroplast | 2.7.7.10, 2.7.7.64 | Potri.002G077400 or Potri.005G183200 or Potri.019G034400 or Potri.006G233200 | -
ATP:alpha-D-galactose 1-phosphotransferase | Adenosine 5-triphosphate + H+, proton + alpha-D-Galactose <=> Adenosine 5-diphosphate + alpha-D-Galactose 1-phosphate | chloroplast | 2.7.1.6 | Potri.008G102800 or Potri.010G148100 | -

Genes: Potri.008G102800, Potri.010G148100, Potri.002G077400, Potri.005G183200, Potri.019G034400, Potri.006G233200

Subsystem: MetaCyc:stachyose degradation